# Biosynthesis of secondary metabolites - Fulvivirga maritima (part 1 of 3)
KEGG pathway fmm01110
Organism: Fulvivirga maritima (Prokaryotes > Bacteria > Bacteroidota > Fulvivirga)
Genes are placed on KEGG's reference pathway by orthology. The organism may not use every step.
Class: Pathway map

[Heme biosynthesis, plants and bacteria, glutamate => heme (module M00121, complete in this genome)]
1) L-Glutamate <=> L-Glutamyl-tRNA(Glu). tRNA(Glu) + L-Glutamate + ATP <=> L-Glutamyl-tRNA(Glu) + Diphosphate + AMP (R05578, EC 6.1.1.17). Catalysed by glutamyl-tRNA synthetase: gltX (LVD15_05345).
2) L-Glutamyl-tRNA(Glu) <=> (S)-4-Amino-5-oxopentanoate. L-Glutamyl-tRNA(Glu) + NADPH + H+ <=> (S)-4-Amino-5-oxopentanoate + tRNA(Glu) + NADP+ (R04109, EC 1.2.1.70). Catalysed by glutamyl-tRNA reductase: hemA (LVD15_13300), hemA (LVD15_24890).
3) (S)-4-Amino-5-oxopentanoate <=> 5-Aminolevulinate. 5-Aminolevulinate <=> (S)-4-Amino-5-oxopentanoate (R02272, EC 5.4.3.8). Catalysed by glutamate-1-semialdehyde 2,1-aminomutase: hemL (LVD15_15565).
4) 5-Aminolevulinate <=> Porphobilinogen. 2 5-Aminolevulinate <=> Porphobilinogen + 2 H2O (R00036, EC 4.2.1.24). Catalysed by porphobilinogen synthase: hemB (LVD15_09305).
5) Porphobilinogen <=> Hydroxymethylbilane. 4 Porphobilinogen + H2O <=> Hydroxymethylbilane + 4 Ammonia (R00084, EC 2.5.1.61). Catalysed by hydroxymethylbilane synthase: hemC (LVD15_10965).
6) Hydroxymethylbilane <=> Uroporphyrinogen III. Hydroxymethylbilane <=> Uroporphyrinogen III + H2O (R03165, EC 4.2.1.75). Catalysed by uroporphyrinogen-III synthase: LVD15_08685.
7) Uroporphyrinogen III <=> Coproporphyrinogen III. Uroporphyrinogen III <=> Coproporphyrinogen III + 4 CO2 (R03197, EC 4.1.1.37). Catalysed by uroporphyrinogen decarboxylase: hemE (LVD15_05640).
8) Coproporphyrinogen III <=> Protoporphyrinogen IX. Coproporphyrinogen III + Oxygen <=> Protoporphyrinogen IX + 2 CO2 + 2 H2O (R03220, EC 1.3.3.3). Catalysed by coproporphyrinogen III oxidase: hemF (LVD15_25660). Alternatively: Coproporphyrinogen III + 2 S-Adenosyl-L-methionine <=> Protoporphyrinogen IX + 2 CO2 + 2 L-Methionine + 2 5'-Deoxyadenosine (R06895, EC 1.3.98.3). Catalysed by oxygen-independent coproporphyrinogen III oxidase: LVD15_03185, hemN (LVD15_20050).
9) Protoporphyrinogen IX => Protoporphyrin. Protoporphyrinogen IX + 3 Quinone <=> Protoporphyrin + 3 Hydroquinone (R09489, EC 1.3.5.3). Catalysed by menaquinone-dependent protoporphyrinogen oxidase: hemG (LVD15_10300). Alternatively: Protoporphyrinogen IX + 3 Acceptor <=> Protoporphyrin + 3 Reduced acceptor (R12605, EC 1.3.99.-). Catalysed by protoporphyrinogen IX oxidase: LVD15_04650.
10) Protoporphyrin <=> Heme. Protoporphyrin + Fe2+ <=> Heme + 2 H+ (R00310, EC 4.98.1.1). Catalysed by protoporphyrin/coproporphyrin ferrochelatase: hemH (LVD15_08830), hemH (LVD15_24895).

[Histidine biosynthesis, PRPP => histidine (module M00026, complete in this genome)]
1) 5-Phospho-alpha-D-ribose 1-diphosphate <=> 1-(5-Phospho-D-ribosyl)-ATP. 1-(5-Phospho-D-ribosyl)-ATP + Diphosphate <=> ATP + 5-Phospho-alpha-D-ribose 1-diphosphate (R01071, EC 2.4.2.17). Catalysed by ATP phosphoribosyltransferase: hisG (LVD15_25710).
2) 1-(5-Phospho-D-ribosyl)-ATP <=> Phosphoribosyl-AMP. 1-(5-Phospho-D-ribosyl)-ATP + H2O <=> Phosphoribosyl-AMP + Diphosphate (R04035, EC 3.6.1.31). Catalysed by phosphoribosyl-AMP cyclohydrolase / phosphoribosyl-ATP pyrophosphohydrolase: hisIE (LVD15_25745).
3) Phosphoribosyl-AMP <=> 5-(5-Phospho-D-ribosylaminoformimino)-1-(5-phosphoribosyl)-imidazole-4-carboxamide. Phosphoribosyl-AMP + H2O <=> 5-(5-Phospho-D-ribosylaminoformimino)-1-(5-phosphoribosyl)-imidazole-4-carboxamide (R04037, EC 3.5.4.19). Catalysed by phosphoribosyl-AMP cyclohydrolase / phosphoribosyl-ATP pyrophosphohydrolase: hisIE.
4) 5-(5-Phospho-D-ribosylaminoformimino)-1-(5-phosphoribosyl)-imidazole-4-carboxamide <=> N-(5'-Phospho-D-1'-ribulosylformimino)-5-amino-1-(5''-phospho-D-ribosyl)-4-imidazolecarboxamide (R04640, EC 5.3.1.16). Catalysed by phosphoribosylformimino-5-aminoimidazole carboxamide ribotide isomerase: LVD15_06475, hisA (LVD15_25735).
5) N-(5'-Phospho-D-1'-ribulosylformimino)-5-amino-1-(5''-phospho-D-ribosyl)-4-imidazolecarboxamide <=> D-erythro-1-(Imidazol-4-yl)glycerol 3-phosphate. N-(5'-Phospho-D-1'-ribulosylformimino)-5-amino-1-(5''-phospho-D-ribosyl)-4-imidazolecarboxamide + L-Glutamine <=> D-erythro-1-(Imidazol-4-yl)glycerol 3-phosphate + 1-(5'-Phosphoribosyl)-5-amino-4-imidazolecarboxamide + L-Glutamate (R04558, EC 4.3.2.10). Catalysed by imidazole glycerol-phosphate synthase subunit HisF: hisF (LVD15_25740); imidazole glycerol-phosphate synthase subunit HisH: hisH (LVD15_25730).
6) D-erythro-1-(Imidazol-4-yl)glycerol 3-phosphate <=> 3-(Imidazol-4-yl)-2-oxopropyl phosphate. D-erythro-1-(Imidazol-4-yl)glycerol 3-phosphate <=> 3-(Imidazol-4-yl)-2-oxopropyl phosphate + H2O (R03457, EC 4.2.1.19). Catalysed by imidazoleglycerol-phosphate dehydratase / histidinol-phosphatase: hisB (LVD15_25725).
7) 3-(Imidazol-4-yl)-2-oxopropyl phosphate <=> L-Histidinol phosphate. L-Histidinol phosphate + 2-Oxoglutarate <=> 3-(Imidazol-4-yl)-2-oxopropyl phosphate + L-Glutamate (R03243, EC 2.6.1.9). Catalysed by histidinol-phosphate aminotransferase: LVD15_10040, hisC (LVD15_25720).
8) L-Histidinol phosphate <=> L-Histidinol. L-Histidinol phosphate + H2O <=> L-Histidinol + Orthophosphate (R03013, EC 3.1.3.15). Catalysed by imidazoleglycerol-phosphate dehydratase / histidinol-phosphatase: hisB.
9) L-Histidinol <=> L-Histidinal. L-Histidinol + NAD+ <=> L-Histidinal + NADH + H+ (R03012, EC 1.1.1.23). Catalysed by histidinol dehydrogenase: hisD (LVD15_25715).
10) L-Histidinal <=> L-Histidine. L-Histidinal + H2O + NAD+ <=> L-Histidine + NADH + H+ (R01163, EC 1.1.1.23). Catalysed by histidinol dehydrogenase: hisD.

[C5 isoprenoid biosynthesis, non-mevalonate pathway (module M00096, complete in this genome)]
1) D-Glyceraldehyde 3-phosphate + Pyruvate <=> 1-Deoxy-D-xylulose 5-phosphate. Pyruvate + D-Glyceraldehyde 3-phosphate <=> 1-Deoxy-D-xylulose 5-phosphate + CO2 (R05636, EC 2.2.1.7). Catalysed by 1-deoxy-D-xylulose-5-phosphate synthase: dxs (LVD15_07255).
2) 1-Deoxy-D-xylulose 5-phosphate <=> 2-C-Methyl-D-erythritol 4-phosphate. 2-C-Methyl-D-erythritol 4-phosphate + NADP+ <=> 1-Deoxy-D-xylulose 5-phosphate + NADPH + H+ (R05688, EC 1.1.1.267). Catalysed by 1-deoxy-D-xylulose-5-phosphate reductoisomerase: LVD15_12535.
3) 2-C-Methyl-D-erythritol 4-phosphate <=> 4-(Cytidine 5'-diphospho)-2-C-methyl-D-erythritol. 2-C-Methyl-D-erythritol 4-phosphate + CTP <=> 4-(Cytidine 5'-diphospho)-2-C-methyl-D-erythritol + Diphosphate (R05633, EC 2.7.7.60). Catalysed by 2-C-methyl-D-erythritol 4-phosphate cytidylyltransferase: LVD15_11460.
4) 4-(Cytidine 5'-diphospho)-2-C-methyl-D-erythritol <=> 2-Phospho-4-(cytidine 5'-diphospho)-2-C-methyl-D-erythritol. 4-(Cytidine 5'-diphospho)-2-C-methyl-D-erythritol + ATP <=> 2-Phospho-4-(cytidine 5'-diphospho)-2-C-methyl-D-erythritol + ADP (R05634, EC 2.7.1.148). Catalysed by 4-diphosphocytidyl-2-C-methyl-D-erythritol kinase: ispE (LVD15_24970).
5) 2-Phospho-4-(cytidine 5'-diphospho)-2-C-methyl-D-erythritol <=> 2-C-Methyl-D-erythritol 2,4-cyclodiphosphate. 2-Phospho-4-(cytidine 5'-diphospho)-2-C-methyl-D-erythritol <=> 2-C-Methyl-D-erythritol 2,4-cyclodiphosphate + CMP (R05637, EC 4.6.1.12). Catalysed by 2-C-methyl-D-erythritol 2,4-cyclodiphosphate synthase: ispF (LVD15_09400).
6) 2-C-Methyl-D-erythritol 2,4-cyclodiphosphate <=> 1-Hydroxy-2-methyl-2-butenyl 4-diphosphate. 2-C-Methyl-D-erythritol 2,4-cyclodiphosphate + 2 Reduced ferredoxin <=> 1-Hydroxy-2-methyl-2-butenyl 4-diphosphate + H2O + 2 Oxidized ferredoxin (R08689, EC 1.17.7.1). Catalysed by (E)-4-hydroxy-3-methylbut-2-enyl-diphosphate synthase: ispG (LVD15_15965). Alternatively: 1-Hydroxy-2-methyl-2-butenyl 4-diphosphate + H2O + Oxidized flavodoxin <=> 2-C-Methyl-D-erythritol 2,4-cyclodiphosphate + Reduced flavodoxin (R10859, EC 1.17.7.3). Catalysed by (E)-4-hydroxy-3-methylbut-2-enyl-diphosphate synthase: ispG.
7) 1-Hydroxy-2-methyl-2-butenyl 4-diphosphate <=> Isopentenyl diphosphate. 1-Hydroxy-2-methyl-2-butenyl 4-diphosphate + 2 Reduced ferredoxin + 2 H+ <=> Isopentenyl diphosphate + 2 Oxidized ferredoxin + H2O (R05884, EC 1.17.7.4). Catalysed by 4-hydroxy-3-methylbut-2-en-1-yl diphosphate reductase: LVD15_06850.
8) Isopentenyl diphosphate <=> Dimethylallyl diphosphate (R01123, EC 5.3.3.2). Catalysed by isopentenyl-diphosphate Delta-isomerase: idi (LVD15_25350).

[Lysine biosynthesis, DAP aminotransferase pathway, aspartate => lysine (module M00527, complete in this genome)]
1) L-Aspartate <=> 4-Phospho-L-aspartate. ATP + L-Aspartate <=> ADP + 4-Phospho-L-aspartate (R00480, EC 2.7.2.4). Catalysed by aspartate kinase: LVD15_09720, LVD15_13080; bifunctional aspartokinase / homoserine dehydrogenase 1: thrA (LVD15_06295).
2) 4-Phospho-L-aspartate <=> L-Aspartate 4-semialdehyde. L-Aspartate 4-semialdehyde + Orthophosphate + NADP+ <=> 4-Phospho-L-aspartate + NADPH + H+ (R02291, EC 1.2.1.11). Catalysed by aspartate-semialdehyde dehydrogenase: LVD15_07120.
3) L-Aspartate 4-semialdehyde <=> (2S,4S)-4-Hydroxy-2,3,4,5-tetrahydrodipicolinate. L-Aspartate 4-semialdehyde + Pyruvate <=> (2S,4S)-4-Hydroxy-2,3,4,5-tetrahydrodipicolinate + H2O (R10147, EC 4.3.3.7). Catalysed by 4-hydroxy-tetrahydrodipicolinate synthase: dapA (LVD15_20215).
4) (2S,4S)-4-Hydroxy-2,3,4,5-tetrahydrodipicolinate <=> 2,3,4,5-Tetrahydrodipicolinate. 2,3,4,5-Tetrahydrodipicolinate + NAD+ + H2O <=> (2S,4S)-4-Hydroxy-2,3,4,5-tetrahydrodipicolinate + NADH + H+ (R04198, EC 1.17.1.8). Catalysed by 4-hydroxy-tetrahydrodipicolinate reductase: dapB (LVD15_24670). Alternatively: 2,3,4,5-Tetrahydrodipicolinate + NADP+ + H2O <=> (2S,4S)-4-Hydroxy-2,3,4,5-tetrahydrodipicolinate + NADPH + H+ (R04199, EC 1.17.1.8). Catalysed by 4-hydroxy-tetrahydrodipicolinate reductase: dapB.
5) 2,3,4,5-Tetrahydrodipicolinate <=> LL-2,6-Diaminoheptanedioate. LL-2,6-Diaminoheptanedioate + 2-Oxoglutarate <=> 2,3,4,5-Tetrahydrodipicolinate + L-Glutamate + H2O (R07613, EC 2.6.1.83). Catalysed by LL-diaminopimelate aminotransferase: LVD15_25800.
6) LL-2,6-Diaminoheptanedioate <=> meso-2,6-Diaminoheptanedioate (R02735, EC 5.1.1.7). Catalysed by diaminopimelate epimerase: dapF (LVD15_05235).
7) meso-2,6-Diaminoheptanedioate <=> L-Lysine. meso-2,6-Diaminoheptanedioate <=> L-Lysine + CO2 (R00451, EC 4.1.1.20). Catalysed by diaminopimelate decarboxylase: lysA (LVD15_06460), LVD15_23545.

[Tryptophan biosynthesis, chorismate => tryptophan (module M00023, complete in this genome)]
1) Chorismate <=> Anthranilate. Chorismate + Ammonia <=> Anthranilate + Pyruvate + H2O (R00985, EC 4.1.3.27). Catalysed by anthranilate synthase component I: LVD15_25855; anthranilate synthase component II: LVD15_05475, LVD15_25850. Alternatively: Chorismate + L-Glutamine <=> Anthranilate + Pyruvate + L-Glutamate (R00986, EC 4.1.3.27). Catalysed by anthranilate synthase component I: LVD15_25855; anthranilate synthase component II: LVD15_05475, LVD15_25850.
2) Anthranilate <=> N-(5-Phospho-D-ribosyl)anthranilate. N-(5-Phospho-D-ribosyl)anthranilate + Diphosphate <=> Anthranilate + 5-Phospho-alpha-D-ribose 1-diphosphate (R01073, EC 2.4.2.18). Catalysed by anthranilate phosphoribosyltransferase: trpD (LVD15_25845).
3) N-(5-Phospho-D-ribosyl)anthranilate <=> 1-(2-Carboxyphenylamino)-1-deoxy-D-ribulose 5-phosphate (R03509, EC 5.3.1.24). Catalysed by phosphoribosylanthranilate isomerase: LVD15_21890, LVD15_25835.
4) 1-(2-Carboxyphenylamino)-1-deoxy-D-ribulose 5-phosphate <=> Indoleglycerol phosphate. 1-(2-Carboxyphenylamino)-1-deoxy-D-ribulose 5-phosphate <=> Indoleglycerol phosphate + CO2 + H2O (R03508, EC 4.1.1.48). Catalysed by indole-3-glycerol phosphate synthase: trpC (LVD15_25840).
5) Indoleglycerol phosphate <=> L-Tryptophan. L-Serine + Indoleglycerol phosphate <=> L-Tryptophan + D-Glyceraldehyde 3-phosphate + H2O (R02722, EC 4.2.1.20). Catalysed by tryptophan synthase alpha chain: trpA (LVD15_25825); tryptophan synthase beta chain: trpB (LVD15_25830).

[Threonine biosynthesis, aspartate => homoserine => threonine (module M00018, complete in this genome)]
1) L-Aspartate <=> 4-Phospho-L-aspartate. Reaction R00480 (LVD15_09720, LVD15_13080, thrA), as in step 1 of module M00527.
2) 4-Phospho-L-aspartate <=> L-Aspartate 4-semialdehyde. Reaction R02291 (LVD15_07120), as in step 2 of module M00527.
3) L-Aspartate 4-semialdehyde <=> L-Homoserine. L-Homoserine + NAD+ <=> L-Aspartate 4-semialdehyde + NADH + H+ (R01773, EC 1.1.1.3). Catalysed by homoserine dehydrogenase: LVD15_09600; bifunctional aspartokinase / homoserine dehydrogenase 1: thrA. Alternatively: L-Homoserine + NADP+ <=> L-Aspartate 4-semialdehyde + NADPH + H+ (R01775, EC 1.1.1.3). Catalysed by homoserine dehydrogenase: LVD15_09600; bifunctional aspartokinase / homoserine dehydrogenase 1: thrA.
4) L-Homoserine <=> O-Phospho-L-homoserine. ATP + L-Homoserine <=> ADP + O-Phospho-L-homoserine (R01771, EC 2.7.1.39). Catalysed by homoserine kinase: LVD15_06300.
5) O-Phospho-L-homoserine <=> L-Threonine. O-Phospho-L-homoserine + H2O <=> L-Threonine + Orthophosphate (R01466, EC 4.2.3.1). Catalysed by threonine synthase: thrC (LVD15_06305).

[Pantothenate biosynthesis, valine/L-aspartate => pantothenate (module M00119, complete in this genome)]
1) L-Valine <=> 3-Methyl-2-oxobutanoic acid. L-Valine + 2-Oxoglutarate <=> 3-Methyl-2-oxobutanoic acid + L-Glutamate (R01214, EC 2.6.1.42). Catalysed by branched-chain amino acid aminotransferase: LVD15_12940, LVD15_13285.
2) 3-Methyl-2-oxobutanoic acid <=> 2-Dehydropantoate. 5,10-Methylenetetrahydrofolate + 3-Methyl-2-oxobutanoic acid + H2O <=> Tetrahydrofolate + 2-Dehydropantoate (R01226, EC 2.1.2.11). Catalysed by 3-methyl-2-oxobutanoate hydroxymethyltransferase: panB (LVD15_04970).
3) 2-Dehydropantoate <=> (R)-Pantoate. (R)-Pantoate + NADP+ <=> 2-Dehydropantoate + NADPH + H+ (R02472, EC 1.1.1.169). Catalysed by 2-dehydropantoate 2-reductase: LVD15_19440.
4) New starting compound: L-Aspartate <=> beta-Alanine. L-Aspartate <=> beta-Alanine + CO2 (R00489, EC 4.1.1.11). Catalysed by aspartate 1-decarboxylase: LVD15_05305.
5) (R)-Pantoate + beta-Alanine <=> Pantothenate. ATP + (R)-Pantoate + beta-Alanine <=> AMP + Diphosphate + Pantothenate (R02473, EC 6.3.2.1). Catalysed by pantoate--beta-alanine ligase: panC (LVD15_05310).

[dTDP-L-Rha biosynthesis, Glc-1P => dTDP-L-Rha (module M00793, complete in this genome)]
1) D-Glucose 1-phosphate <=> dTDP-glucose. dTTP + D-Glucose 1-phosphate <=> Diphosphate + dTDP-glucose (R02328, EC 2.7.7.24). Catalysed by glucose-1-phosphate thymidylyltransferase: LVD15_04750, rfbA (LVD15_05900).
2) dTDP-glucose <=> dTDP-4-oxo-6-deoxy-D-glucose. dTDP-glucose <=> dTDP-4-oxo-6-deoxy-D-glucose + H2O (R06513, EC 4.2.1.46). Catalysed by dTDP-glucose 4,6-dehydratase: rfbB (LVD15_05895), LVD15_06810.
3) dTDP-4-oxo-6-deoxy-D-glucose <=> dTDP-4-dehydro-beta-L-rhamnose (R06514, EC 5.1.3.13). Catalysed by dTDP-4-dehydrorhamnose 3,5-epimerase: rfbC (LVD15_02410).
4) dTDP-4-dehydro-beta-L-rhamnose <=> dTDP-L-rhamnose. dTDP-L-rhamnose + NADP+ <=> dTDP-4-dehydro-beta-L-rhamnose + NADPH + H+ (R02777, EC 1.1.1.133). Catalysed by dTDP-4-dehydrorhamnose reductase: LVD15_10955.

[C10-C20 isoprenoid biosynthesis, bacteria (module M00364, complete in this genome)]
1) Dimethylallyl diphosphate + Isopentenyl diphosphate <=> Geranyl diphosphate. Dimethylallyl diphosphate + Isopentenyl diphosphate <=> Diphosphate + Geranyl diphosphate (R01658, EC 2.5.1.1). Catalysed by geranylgeranyl diphosphate synthase, type II: LVD15_07415.
2) Geranyl diphosphate + Isopentenyl diphosphate <=> trans,trans-Farnesyl diphosphate. Geranyl diphosphate + Isopentenyl diphosphate <=> Diphosphate + trans,trans-Farnesyl diphosphate (R02003, EC 2.5.1.10). Catalysed by geranylgeranyl diphosphate synthase, type II: LVD15_07415.
3) trans,trans-Farnesyl diphosphate + Isopentenyl diphosphate <=> Geranylgeranyl diphosphate. trans,trans-Farnesyl diphosphate + Isopentenyl diphosphate <=> Diphosphate + Geranylgeranyl diphosphate (R02061, EC 2.5.1.29). Catalysed by geranylgeranyl diphosphate synthase, type II: LVD15_07415.

[Valine/isoleucine biosynthesis, pyruvate => valine / 2-oxobutanoate => isoleucine (module M00019, partly present)]
1) Pyruvate <=> (S)-2-Acetolactate. (S)-2-Acetolactate + CO2 <=> 2 Pyruvate (R00226, EC 2.2.1.6). Catalysed by acetolactate synthase I/III small subunit: ilvN (LVD15_12400).
2) (S)-2-Acetolactate <=> 3-Hydroxy-3-methyl-2-oxobutanoic acid (R05071, EC 1.1.1.86). Catalysed by ketol-acid reductoisomerase: ilvC (LVD15_12405).
3) 3-Hydroxy-3-methyl-2-oxobutanoic acid <=> (R)-2,3-Dihydroxy-3-methylbutanoate. (R)-2,3-Dihydroxy-3-methylbutanoate + NADP+ <=> 3-Hydroxy-3-methyl-2-oxobutanoic acid + NADPH + H+ (R04440, EC 1.1.1.86). Catalysed by ketol-acid reductoisomerase: ilvC.
Alternative to steps 2-3: (S)-2-Acetolactate => (R)-2,3-Dihydroxy-3-methylbutanoate. (R)-2,3-Dihydroxy-3-methylbutanoate + NADP+ <=> (S)-2-Acetolactate + NADPH + H+ (R04439, EC 1.1.1.86). Catalysed by ketol-acid reductoisomerase: ilvC.
4) (R)-2,3-Dihydroxy-3-methylbutanoate <=> 3-Methyl-2-oxobutanoic acid. (R)-2,3-Dihydroxy-3-methylbutanoate <=> 3-Methyl-2-oxobutanoic acid + H2O (R04441, EC 4.2.1.9). Catalysed by dihydroxy-acid dehydratase: ilvD (LVD15_03375).
5) 3-Methyl-2-oxobutanoic acid <=> L-Valine. Reaction R01214 (LVD15_12940, LVD15_13285), as in step 1 of module M00119.
6) New starting compound: 2-Oxobutanoate <=> (S)-2-Aceto-2-hydroxybutanoate. Pyruvate + 2-Oxobutanoate <=> (S)-2-Aceto-2-hydroxybutanoate + CO2 (R08648, EC 2.2.1.6). Catalysed by acetolactate synthase I/III small subunit: ilvN.
7) (S)-2-Aceto-2-hydroxybutanoate <=> (R)-3-Hydroxy-3-methyl-2-oxopentanoate (R05069, EC 1.1.1.86). Catalysed by ketol-acid reductoisomerase: ilvC.
8) (R)-3-Hydroxy-3-methyl-2-oxopentanoate <=> (R)-2,3-Dihydroxy-3-methylpentanoate. (R)-2,3-Dihydroxy-3-methylpentanoate + NADP+ <=> (R)-3-Hydroxy-3-methyl-2-oxopentanoate + NADPH + H+ (R05068, EC 1.1.1.86). Catalysed by ketol-acid reductoisomerase: ilvC.
9) (R)-2,3-Dihydroxy-3-methylpentanoate <=> (S)-3-Methyl-2-oxopentanoic acid. (R)-2,3-Dihydroxy-3-methylpentanoate <=> (S)-3-Methyl-2-oxopentanoic acid + H2O (R05070, EC 4.2.1.9). Catalysed by dihydroxy-acid dehydratase: ilvD.
10) (S)-3-Methyl-2-oxopentanoic acid <=> L-Isoleucine. L-Isoleucine + 2-Oxoglutarate <=> (S)-3-Methyl-2-oxopentanoic acid + L-Glutamate (R02199, EC 2.6.1.42). Catalysed by branched-chain amino acid aminotransferase: LVD15_12940, LVD15_13285.

[Riboflavin biosynthesis, plants and bacteria, GTP => riboflavin/FMN/FAD (module M00125, partly present)]
1) GTP <=> 2,5-Diamino-6-(5-phospho-D-ribosylamino)pyrimidin-4(3H)-one. GTP + 4 H2O <=> Formate + 2,5-Diamino-6-(5-phospho-D-ribosylamino)pyrimidin-4(3H)-one + 2 Orthophosphate (R00425, EC 3.5.4.25). Catalysed by 3,4-dihydroxy 2-butanone 4-phosphate synthase / GTP cyclohydrolase II: LVD15_14980.
2) 2,5-Diamino-6-(5-phospho-D-ribosylamino)pyrimidin-4(3H)-one <=> 5-Amino-6-(5'-phosphoribosylamino)uracil. 2,5-Diamino-6-(5-phospho-D-ribosylamino)pyrimidin-4(3H)-one + H2O <=> 5-Amino-6-(5'-phosphoribosylamino)uracil + Ammonia (R03459, EC 3.5.4.26). Catalysed by diaminohydroxyphosphoribosylaminopyrimidine deaminase / 5-amino-6-(5-phosphoribosylamino)uracil reductase: ribD (LVD15_05965).
3) 5-Amino-6-(5'-phosphoribosylamino)uracil <=> 5-Amino-6-(5'-phospho-D-ribitylamino)uracil. 5-Amino-6-(5'-phospho-D-ribitylamino)uracil + NADP+ <=> 5-Amino-6-(5'-phosphoribosylamino)uracil + NADPH + H+ (R03458, EC 1.1.1.193). Catalysed by diaminohydroxyphosphoribosylaminopyrimidine deaminase / 5-amino-6-(5-phosphoribosylamino)uracil reductase: ribD.
4) 5-Amino-6-(5'-phospho-D-ribitylamino)uracil <=> 5-Amino-6-(1-D-ribitylamino)uracil. Reaction R07280. No gene is listed for this step.
5) New starting compound: D-Ribulose 5-phosphate <=> L-3,4-Dihydroxybutan-2-one 4-phosphate. D-Ribulose 5-phosphate <=> L-3,4-Dihydroxybutan-2-one 4-phosphate + Formate (R07281, EC 4.1.99.12). Catalysed by 3,4-dihydroxy 2-butanone 4-phosphate synthase: ribB (LVD15_25025); 3,4-dihydroxy 2-butanone 4-phosphate synthase / GTP cyclohydrolase II: LVD15_14980.
6) 5-Amino-6-(1-D-ribitylamino)uracil + L-3,4-Dihydroxybutan-2-one 4-phosphate <=> 6,7-Dimethyl-8-(D-ribityl)lumazine. 5-Amino-6-(1-D-ribitylamino)uracil + L-3,4-Dihydroxybutan-2-one 4-phosphate <=> 6,7-Dimethyl-8-(D-ribityl)lumazine + 2 H2O + Orthophosphate (R04457, EC 2.5.1.78). Catalysed by 6,7-dimethyl-8-ribityllumazine synthase: ribH (LVD15_04950).
7) 6,7-Dimethyl-8-(D-ribityl)lumazine <=> Riboflavin. 2 6,7-Dimethyl-8-(D-ribityl)lumazine <=> Riboflavin + 5-Amino-6-(1-D-ribitylamino)uracil (R00066, EC 2.5.1.9). Catalysed by riboflavin synthase: LVD15_25670.
8) Riboflavin <=> FMN. ATP + Riboflavin <=> ADP + FMN (R00549, EC 2.7.1.26). Catalysed by riboflavin kinase / FMN adenylyltransferase: LVD15_00620.
9) FMN <=> FAD. ATP + FMN <=> Diphosphate + FAD (R00161, EC 2.7.7.2). Catalysed by riboflavin kinase / FMN adenylyltransferase: LVD15_00620.

[Menaquinone biosynthesis, chorismate (+ polyprenyl-PP) => menaquinol (module M00116, partly present)]
1) Chorismate <=> Isochorismate (R01717, EC 5.4.4.2). Catalysed by isochorismate synthase: LVD15_16580.
2) Isochorismate <=> 2-Succinyl-5-enolpyruvyl-6-hydroxy-3-cyclohexene-1-carboxylate. Isochorismate + 2-Oxoglutarate <=> 2-Succinyl-5-enolpyruvyl-6-hydroxy-3-cyclohexene-1-carboxylate + CO2 (R08165, EC 2.2.1.9). Catalysed by 2-succinyl-5-enolpyruvyl-6-hydroxy-3-cyclohexene-1-carboxylate synthase: menD (LVD15_16575).
3) 2-Succinyl-5-enolpyruvyl-6-hydroxy-3-cyclohexene-1-carboxylate <=> (1R,6R)-6-Hydroxy-2-succinylcyclohexa-2,4-diene-1-carboxylate. Reaction R08166. No gene is listed for this step.
4) (1R,6R)-6-Hydroxy-2-succinylcyclohexa-2,4-diene-1-carboxylate <=> 2-Succinylbenzoate. 2-Succinylbenzoate + H2O <=> (1R,6R)-6-Hydroxy-2-succinylcyclohexa-2,4-diene-1-carboxylate (R04031, EC 4.2.1.113). Catalysed by o-succinylbenzoate synthase: LVD15_16650.
5) 2-Succinylbenzoate <=> 2-Succinylbenzoyl-CoA. ATP + 2-Succinylbenzoate + CoA <=> AMP + Diphosphate + 2-Succinylbenzoyl-CoA (R04030, EC 6.2.1.26). Catalysed by o-succinylbenzoate---CoA ligase: LVD15_16535.
6) 2-Succinylbenzoyl-CoA <=> 1,4-Dihydroxy-2-naphthoyl-CoA. 2-Succinylbenzoyl-CoA <=> 1,4-Dihydroxy-2-naphthoyl-CoA + H2O (R07263, EC 4.1.3.36). Catalysed by naphthoate synthase: menB (LVD15_16570).
7) 1,4-Dihydroxy-2-naphthoyl-CoA <=> 1,4-Dihydroxy-2-naphthoate. 1,4-Dihydroxy-2-naphthoyl-CoA + H2O <=> 1,4-Dihydroxy-2-naphthoate + CoA (R07262, EC 3.1.2.28). Catalysed by 1,4-dihydroxy-2-naphthoyl-CoA hydrolase: LVD15_16585.
8) 1,4-Dihydroxy-2-naphthoate + all-trans-Polyprenyl diphosphate <=> Demethylmenaquinol. all-trans-Polyprenyl diphosphate + 1,4-Dihydroxy-2-naphthoate <=> Demethylmenaquinol + Diphosphate + CO2 (R10757, EC 2.5.1.74). Catalysed by 1,4-dihydroxy-2-naphthoate polyprenyltransferase: LVD15_14195.
9) Demethylmenaquinol <=> Menaquinol. Demethylmenaquinol + S-Adenosyl-L-methionine <=> Menaquinol + S-Adenosyl-L-homocysteine (R09736, EC 2.1.1.163). Catalysed by demethylmenaquinone methyltransferase / 2-methoxy-6-polyprenyl-1,4-benzoquinol methylase: ubiE (LVD15_13110).

[Siroheme biosynthesis, glutamyl-tRNA => siroheme (module M00846, partly present)]
1) L-Glutamyl-tRNA(Glu) <=> (S)-4-Amino-5-oxopentanoate. Reaction R04109 (hemA), as in step 2 of module M00121.
2) (S)-4-Amino-5-oxopentanoate <=> 5-Aminolevulinate. Reaction R02272 (hemL), as in step 3 of module M00121.
3) 5-Aminolevulinate <=> Porphobilinogen. Reaction R00036 (hemB), as in step 4 of module M00121.
4) Porphobilinogen <=> Hydroxymethylbilane. Reaction R00084 (hemC), as in step 5 of module M00121.
5) Hydroxymethylbilane <=> Uroporphyrinogen III. Reaction R03165 (LVD15_08685), as in step 6 of module M00121.
6) Uroporphyrinogen III <=> Precorrin 2. 2 S-Adenosyl-L-methionine + Uroporphyrinogen III <=> 2 S-Adenosyl-L-homocysteine + Precorrin 2 (R03194, EC 2.1.1.107). Catalysed by uroporphyrin-III C-methyltransferase: cobA (LVD15_12250).
7) Precorrin 2 <=> Sirohydrochlorin. Precorrin 2 + NAD+ <=> Sirohydrochlorin + NADH + H+ (R03947, EC 1.3.1.76). Catalysed by precorrin-2 dehydrogenase: LVD15_12245.
8) Sirohydrochlorin <=> Siroheme. Reaction R02864. No gene is listed for this step.

[Shikimate pathway, phosphoenolpyruvate + erythrose-4P => chorismate (module M00022, partly present)]
1) Phosphoenolpyruvate + D-Erythrose 4-phosphate <=> 2-Dehydro-3-deoxy-D-arabino-heptonate 7-phosphate. Phosphoenolpyruvate + D-Erythrose 4-phosphate + H2O <=> 2-Dehydro-3-deoxy-D-arabino-heptonate 7-phosphate + Orthophosphate (R01826, EC 2.5.1.54). Catalysed by 3-deoxy-7-phosphoheptulonate synthase: LVD15_13930, aroF (LVD15_25810), aroF (LVD15_25820).
2) 2-Dehydro-3-deoxy-D-arabino-heptonate 7-phosphate <=> 3-Dehydroquinate. 2-Dehydro-3-deoxy-D-arabino-heptonate 7-phosphate <=> 3-Dehydroquinate + Orthophosphate (R03083, EC 4.2.3.4). Catalysed by 3-dehydroquinate synthase: aroB (LVD15_12730).
3) 3-Dehydroquinate <=> 3-Dehydroshikimate. 3-Dehydroquinate <=> 3-Dehydroshikimate + H2O (R03084, EC 4.2.1.10). Catalysed by 3-dehydroquinate dehydratase II: aroQ (LVD15_11580).
